Organism: Caenorhabditis elegans
Category: Metabolic

Summary:
A triglyceride (TG, triacylglycerol, TAG, or triacylglyceride) is an ester derived from glycerol and three fatty acids. Triglycerides are the main constituents of body fat in humans and other animals, as well as vegetable fat (Wikipedia). De novo biosynthesis of triglycerides is also known as the phosphatidic acid pathway. All membrane-localized enzymes are coloured dark green in the image. First, dihydroxyacetone phosphate (or glycerone phosphate) from glycolysis is used by the cytoplasmic enzyme glycerol-3-phosphate dehydrogenase [NAD(+)] to synthesize sn-glycerol 3-phosphate. Second, the mitochondrial outer membrane enzyme glycerol-3-phosphate acyltransferase esterifies an acyl-group to the sn-1 position of sn-glycerol 3-phosphate to form 1-acyl-sn-glycerol 3-phosphate (lysophosphatidic acid or LPA). The next three steps are localized to the endoplasmic reticulum membrane. The enzyme 1-acyl-sn-glycerol-3-phosphate acyltransferase converts LPA into phosphatidic acid (1,2-diacyl-sn-glycerol 3-phosphate) by esterifying an acyl-group to the sn-2 position of the glycerol backbone. Next, phosphatidate phosphatase catalyzes the conversion of phosphatidic acid into diacylglycerol. Last, the enzyme diacylglycerol O-acyltransferase synthesizes triacylglycerol from diacylglycerol and a fatty acyl-CoA.

Proteins:
Probable glycerol-3-phosphate dehydrogenase 2 (gpdh-2, P34517); O-acyltransferase (mboa-2, Q9NCE1); LiPIN (Mammalian lipodystrophy associated) homolog (lpin-1, Q9XXT5); Putative 1-acyl-sn-glycerol-3-phosphate acyltransferase acl-1 (acl-1, Q93841); Probable glycerol-3-phosphate acyltransferase, mitochondrial (acl-6, Q22949)

Metabolites:
Arachidonyl-CoA; Coenzyme A; DG(18:3(9Z,12Z,15Z)/20:4(5Z,8Z,11Z,14Z)/0:0); Dihydroxyacetone phosphate; Eicosatetraenoyl-CoA; Glycerol 3-phosphate; Hydrogen Ion; LPA(18:3(9Z,12Z,15Z)/0:0); NAD; NADH; PA(18:3(9Z,12Z,15Z)/20:4(5Z,8Z,11Z,14Z)); Phosphate; TG(18:3(9Z,12Z,15Z)/20:4(5Z,8Z,11Z,14Z)/20:4(8Z,11Z,14Z,17Z)); Water; alpha-Linolenoyl-CoA

Reactions and transport:
1. NADH + Dihydroxyacetone phosphate + Hydrogen Ion => NAD + Glycerol 3-phosphate; catalysed by Glycerol-3-phosphate dehydrogenase [NAD(+)], cytoplasmic (gpdh-2)
2. alpha-Linolenoyl-CoA + Glycerol 3-phosphate => Coenzyme A + LPA(18:3(9Z,12Z,15Z)/0:0); catalysed by Probable glycerol-3-phosphate acyltransferase, mitochondrial (acl-6)
3. Transport: LPA(18:3(9Z,12Z,15Z)/0:0) [Mitochondrial Outer Membrane] => LPA(18:3(9Z,12Z,15Z)/0:0) [Endoplasmic Reticulum Membrane]
4. Arachidonyl-CoA + LPA(18:3(9Z,12Z,15Z)/0:0) => Coenzyme A + PA(18:3(9Z,12Z,15Z)/20:4(5Z,8Z,11Z,14Z)); catalysed by Putative 1-acyl-sn-glycerol-3-phosphate acyltransferase acl-1 (acl-1)
5. Water + PA(18:3(9Z,12Z,15Z)/20:4(5Z,8Z,11Z,14Z)) => DG(18:3(9Z,12Z,15Z)/20:4(5Z,8Z,11Z,14Z)/0:0) + Phosphate; catalysed by LiPIN (Mammalian lipodystrophy associated) homolog (lpin-1)
6. DG(18:3(9Z,12Z,15Z)/20:4(5Z,8Z,11Z,14Z)/0:0) + Eicosatetraenoyl-CoA => Coenzyme A + TG(18:3(9Z,12Z,15Z)/20:4(5Z,8Z,11Z,14Z)/20:4(8Z,11Z,14Z,17Z)); catalysed by O-acyltransferase (mboa-2)

Linked pathways:
Glycolysis via Dihydroxyacetone phosphate

Pathway: De Novo Triacylglycerol Biosynthesis TG(18:3(9Z,12Z,15Z)/20:4(5Z,8Z,11Z,14Z)/20:4(8Z,11Z,14Z,17Z)) (SMP0086343, PW087362)